Mergem of draft translated to metanetx (mergem v1.1.0) (natJimenez/eukaryo_methods): pyridine nucleotide cycling (plants)
Organism: an organism or community that the file does not name
6 reactions and 12 genes.
The model file names no subsystems; reactions are grouped by the subsystem or pathway that their identifiers have in BiGG, VMH, KEGG or MetaCyc, so a group may be only a fragment of its pathway.

1. NAD pyrophosphatase
   NAD+ + H2O -> AMP + β-nicotinamide D-ribonucleotide + 2 H+  (cytosol)
   Genes: gp_EGW__ONE____ZERO____ZERO____ZERO____ONE______FOUR____SIX______ONE__ or gp_EGW__ZERO____ZERO____ZERO____SEVEN____FOUR______FOUR____SIX______ONE__

2. NMN nucleosidase
   β-nicotinamide D-ribonucleotide + H2O -> D-ribofuranose 5-phosphate + nicotinamide + H+  (cytosol)
   Genes: gp_EGW__ZERO____FOUR____FOUR____SIX____TWO______FOUR____SIX______ONE__

3. nicotinate phosphoribosyltransferase
   nicotinate + 5-phospho-α-D-ribose 1-diphosphate + ATP + H2O -> β-nicotinate D-ribonucleotide + diphosphate + ADP + phosphate  (cytosol)
   Genes: gp_EGW__ONE____ONE____SEVEN____ZERO____ZERO______FOUR____SIX______ONE__

4. nicotinate-nucleotide adenylyltransferase
   H+ + β-nicotinate D-ribonucleotide + ATP -> nicotinate adenine dinucleotide + diphosphate  (cytosol)
   Genes: gp_EGW__ZERO____ZERO____FOUR____SIX____EIGHT______FOUR____SIX______ONE__ or gp_EGW__ZERO____ZERO____FOUR____THREE____ZERO______FOUR____SIX______ONE__ or gp_EGW__ZERO____EIGHT____SEVEN____ZERO____FOUR______FOUR____SIX______ONE__ or gp_EGW__ZERO____ZERO____FOUR____SIX____NINE______FOUR____SIX______ONE__ or gp_EGV__NINE____NINE____SEVEN____THREE____EIGHT______FOUR____SIX______ONE__ or gp_EGW__ZERO____SIX____FIVE____TWO____NINE______FOUR____SIX______ONE__

5. glutamine-dependent NAD(+) synthetase
   ATP + nicotinate adenine dinucleotide + L-glutamine + H2O -> H+ + L-glutamate + AMP + diphosphate + NAD+  (cytosol)
   Genes: gp_EGW__ZERO____ONE____NINE____TWO____SIX______FOUR____SIX______ONE__

6. nicotinate riboside kinase
   β-D-ribosylnicotinate + ATP -> β-nicotinate D-ribonucleotide + H+ + ADP  (cytosol)
   Genes: gp_EGW__ZERO____THREE____ONE____THREE____THREE______FOUR____SIX______ONE__